Organism: Bos taurus
Category: Metabolic
Propagated by homology from PW017363

## Summary
A triglyceride (TG, triacylglycerol, TAG, or triacylglyceride) is an ester derived from glycerol and three fatty acids. Triglycerides are the main constituents of body fat in humans and other animals, as well as vegetable fat. They are also present in the blood to enable the bidirectional transference of adipose fat and blood glucose from the liver, and are a major component of human skin oils (Wikipedia). De novo biosynthesis of triglycerides is also known as the phosphatidic acid pathway, and it is mainly associated with the liver and adipose tissue. All membrane-localized enzymes are coloured dark green in the image. First, dihydroxyacetone phosphate (or glycerone phosphate) from glycolysis is used by the cytosolic enzyme glycerol-3-phosphate dehydrogenase [NAD(+)] to synthesize sn-glycerol 3-phosphate. Second, the mitochondrial outer membrane enzyme glycerol-3-phosphate acyltransferase esterifies an acyl-group to the sn-1 position of sn-glycerol 3-phosphate to form 1-acyl-sn-glycerol 3-phosphate (lysophosphatidic acid or LPA). The next three steps are localized to the endoplasmic reticulum membrane. The enzyme 1-acyl-sn-glycerol-3-phosphate acyltransferase converts LPA into phosphatidic acid (1,2-diacyl-sn-glycerol 3-phosphate) by esterifying an acyl-group to the sn-2 position of the glycerol backbone. Next, magnesium-dependent phosphatidate phosphatase catalyzes the conversion of phosphatidic acid into diacylglycerol. Last, the enzyme diacylglycerol O-acyltransferase synthesizes triacylglycerol from diacylglycerol and a fatty acyl-CoA.

## Proteins
Glycerol-3-phosphate dehydrogenase [NAD(+)], cytoplasmic (GPD1, Q5EA88); Dihydroxyacetone phosphate acyltransferase (GNPAT, A4IF87); Lipin 1 (LPIN1, E1BPE8); Diacylglycerol O-acyltransferase 1 (DGAT1, Q8MK44); 1-acyl-sn-glycerol-3-phosphate acyltransferase alpha (AGPAT1, Q95JH2)

## Metabolites
Coenzyme A; DG(14:0/18:1(9Z)/0:0); Dihydroxyacetone phosphate; Eicosapentaenoyl-CoA; Glycerol 3-phosphate; Hydrogen Ion; LPA(14:0/0:0); NAD; NADH; Oleoyl-CoA; PA(14:0/18:1(9Z)); Phosphate; TG(14:0/18:1(9Z)/20:5(5Z,8Z,11Z,14Z,17Z)); Tetradecanoyl-CoA; Water

## Reactions
1. NADH + Dihydroxyacetone phosphate + Hydrogen Ion => NAD + Glycerol 3-phosphate; enzyme: Glycerol-3-phosphate dehydrogenase [NAD(+)], cytoplasmic (GPD1)
2. Tetradecanoyl-CoA + Glycerol 3-phosphate => Coenzyme A + LPA(14:0/0:0); enzyme: Dihydroxyacetone phosphate acyltransferase (GNPAT)
3. Transport: LPA(14:0/0:0) [Mitochondrial Outer Membrane] => LPA(14:0/0:0) [Endoplasmic Reticulum Membrane]
4. Oleoyl-CoA + LPA(14:0/0:0) => Coenzyme A + PA(14:0/18:1(9Z)); enzyme: 1-acyl-sn-glycerol-3-phosphate acyltransferase alpha (AGPAT1)
5. Water + PA(14:0/18:1(9Z)) => DG(14:0/18:1(9Z)/0:0) + Phosphate; enzyme: Lipin 1 (LPIN1)
6. Eicosapentaenoyl-CoA + DG(14:0/18:1(9Z)/0:0) => Coenzyme A + TG(14:0/18:1(9Z)/20:5(5Z,8Z,11Z,14Z,17Z)); enzyme: Diacylglycerol O-acyltransferase 1 (DGAT1)

## Linked pathways
Glycolysis via Dihydroxyacetone phosphate

## References
PMID 8944226

Pathway: De Novo Triacylglycerol Biosynthesis TG(14:0/18:1(9Z)/20:5(5Z,8Z,11Z,14Z,17Z)) (SMP0072846, PW073862)